Path2Models BMID000000140688: genome-scale metabolic model of Thermococcus barophilus (strain DSM 11836 / MP)
Generated automatically from KEGG and MetaCyc with the SuBliMinaL Toolbox for the Path2Models project (PMID 24180668). The file also holds 1129 placeholder transport steps without genes, one for each metabolite, which are not listed.

The model has 951 reactions, 2197 metabolites and 813 genes. Metabolites by compartment: intracellular 1082, extracellular 1082, biomass 33.
The model assigns no subsystems; reactions are grouped by the KEGG pathway of their KEGG reaction, so a group may be only a fragment of its pathway. Arrows are two-way because the pipeline did not curate directions.

Subsystems (reactions, genes):
- Reactions with no subsystem: 360, 240
- Purine metabolism: 65, 101
- Pyrimidine metabolism: 50, 62
- Glycolysis / Gluconeogenesis: 39, 66
- Arginine and proline metabolism: 37, 46
- Cysteine and methionine metabolism: 26, 37
- Methane metabolism: 25, 57
- Pyruvate metabolism: 25, 44
- Glycine, serine and threonine metabolism: 25, 56
- Alanine, aspartate and glutamate metabolism: 24, 42
- Glyoxylate and dicarboxylate metabolism: 23, 22
- Phenylalanine, tyrosine and tryptophan biosynthesis: 23, 27
- Amino sugar and nucleotide sugar metabolism: 22, 34
- Aminoacyl-tRNA biosynthesis: 22, 43
- Pentose phosphate pathway: 21, 33
- One carbon pool by folate: 19, 10
- Carbon fixation in photosynthetic organisms: 18, 34
- Citrate cycle (TCA cycle): 18, 29
- Carbon fixation pathways in prokaryotes: 18, 44
- Porphyrin and chlorophyll metabolism: 17, 18
- Galactose metabolism: 16, 12
- Nitrogen metabolism: 15, 18
- Fructose and mannose metabolism: 14, 25
- Terpenoid backbone biosynthesis: 14, 16
- Glycerophospholipid metabolism: 13, 12
- Starch and sucrose metabolism: 12, 13
- Nicotinate and nicotinamide metabolism: 12, 13
- Ubiquinone and other terpenoid-quinone biosynthesis: 11, 9
- Pantothenate and CoA biosynthesis: 11, 18
- Butanoate metabolism: 10, 18
- Valine, leucine and isoleucine degradation: 10, 22
- Histidine metabolism: 10, 18
- Cyanoamino acid metabolism: 9, 8
- Fatty acid biosynthesis: 8, 1
- Propanoate metabolism: 8, 18
- Sulfur metabolism: 8, 8
- Tyrosine metabolism: 8, 10
- Thiamine metabolism: 8, 15
- Valine, leucine and isoleucine biosynthesis: 8, 2
- Lysine biosynthesis: 7, 14
- Phenylalanine metabolism: 7, 13
- Streptomycin biosynthesis: 7, 15
- Folate biosynthesis: 7, 12
- Inositol phosphate metabolism: 5, 6
- Selenocompound metabolism: 5, 5
- Biotin metabolism: 5, 3
- Isoquinoline alkaloid biosynthesis: 4, 7
- Polyketide sugar unit biosynthesis: 4, 10
- Riboflavin metabolism: 4, 3
- Fatty acid degradation: 3, 3
- Lysine degradation: 3, 4
- D-Glutamine and D-glutamate metabolism: 3, 11
- Glutathione metabolism: 3, 2
- beta-Alanine metabolism: 3, 6
- Styrene degradation: 3, 2
- Glycerolipid metabolism: 3, 3
- Aminobenzoate degradation: 3, 3
- N-Glycan biosynthesis: 3, 5
- Pentose and glucuronate interconversions: 2, 4
- Biosynthesis of unsaturated fatty acids: 2, 1
- Synthesis and degradation of ketone bodies: 2, 2
- Tryptophan metabolism: 2, 2
- Novobiocin biosynthesis: 2, 7
- Tropane, piperidine and pyridine alkaloid biosynthesis: 2, 9
- Lipoic acid metabolism: 2, 3
- Phenylpropanoid biosynthesis: 2, 1
- Monoterpenoid biosynthesis: 2, 0
- Fatty acid elongation: 1, 1
- Benzoate degradation: 1, 1
- Taurine and hypotaurine metabolism: 1, 5
- Betalain biosynthesis: 1, 1
- Biosynthesis of vancomycin group antibiotics: 1, 2
- Nitrotoluene degradation: 1, 7
- Various types of N-glycan biosynthesis: 1, 3
- Biosynthesis of ansamycins: 1, 2
- Arachidonic acid metabolism: 1, 1
- C5-Branched dibasic acid metabolism: 1, 1
- Chlorocyclohexane and chlorobenzene degradation: 1, 3
- Chloroalkane and chloroalkene degradation: 1, 3
- Butirosin and neomycin biosynthesis: 1, 1
- Atrazine degradation: 1, 2
- Peptidoglycan biosynthesis: 1, 1
- Vitamin B6 metabolism: 1, 1
- Glucosinolate biosynthesis: 1, 0

Biomass reaction BIOMASS_REACTION: glycine + L-tyrosine zwitterion + L-aspartate(1-) + L-lysinium(1+) + L-threonine zwitterion + L-isoleucine zwitterion + L-leucine zwitterion + L-valine zwitterion + L-argininium(1+) + L-asparagine zwitterion + glutamate(1-) + L-glutamine zwitterion + L-proline + L-histidine zwitterion + L-alanine zwitterion + L-serine + L-cysteine zwitterion + L-methionine zwitterion + L-phenylalanine + L-tryptophan zwitterion + AMP + GMP(3-) + CMP + UMP(2-) + dAMP + dGMP(2-) + dCMP(2-) + dTMP + glycogen + ATP => ADP + phosphate + biomass